Psychrobacter_sp__S40_bc35__testmultiplegenomes_RAST_fbamodel_SEED_model (TheMEMOLab/SalmonMicrobialGenomeAtlas_SMGA): Fatty acid biosynthesis
Organism: Psychrobacter sp.
33 reactions and 17 genes.
The model file names no subsystems; reactions are grouped by the subsystem or pathway that their identifiers have in BiGG, VMH, KEGG or MetaCyc, so a group may be only a fragment of its pathway.

- (R)-3-Hydroxyoctanoyl-[acyl-carrier protein] <-> H2O + (2E)-Octenoyl-[acp] in the cytosol_0. (3R)-3-Hydroxybutanoyl-[acyl-carrier-protein] hydro-lyase (EC 2.3.1.85, 2.3.1.86, 4.2.1.58), encoded by Psychrobacter_sp._S40_bc35__testmultiplegenomes.RAST.CDS.49.
- NADH + H+ + (2E)-Octenoyl-[acp] -> NAD + Octanoyl-ACP in the cytosol_0. Octanoyl acyl carrier protein malonyl CoA C acyltransferasedecarboxylating oxoacyl and enoyl reducing (EC 1.3.1.9, 2.3.1.86), encoded by Psychrobacter_sp._S40_bc35__testmultiplegenomes.RAST.CDS.2469.
- Octanoyl-ACP + Malonyl-acyl-carrierprotein- -> CO2 + 3-oxodecanoyl-acp + ACP in the cytosol_0. Octanoyl acyl carrier protein malonyl acyl carrier protein C acyltransferase decarboxylating (EC 2.3.1.179, 2.3.1.180, 2.3.1.41), encoded by Psychrobacter_sp._S40_bc35__testmultiplegenomes.RAST.CDS.574 or Psychrobacter_sp._S40_bc35__testmultiplegenomes.RAST.CDS.669.
- NADP + (R)-3-Hydroxydecanoyl-[acyl-carrier protein] <-> NADPH + H+ + 3-oxodecanoyl-acp in the cytosol_0. (3R)-3-Hydroxydecanoyl-[acyl-carrier-protein]:NADP+ oxidoreductase (EC 1.1.1.100, 2.3.1.85, 2.3.1.86), encoded by Psychrobacter_sp._S40_bc35__testmultiplegenomes.RAST.CDS.1724.
- CoA + H+ + hexadecanoyl-acp <-> Palmitoyl-CoA + ACP in the cytosol_0. Acyl carrier protein acetyltransferase, encoded by Psychrobacter_sp._S40_bc35__testmultiplegenomes.RAST.CDS.1723.
- H+ + Malonyl-CoA + ACP <-> CoA + Malonyl-acyl-carrierprotein- in the cytosol_0. Malonyl CoA acyl carrier protein S malonyltransferase (EC 2.3.1.39, 2.3.1.85, 2.3.1.86), encoded by Psychrobacter_sp._S40_bc35__testmultiplegenomes.RAST.CDS.1725 or Psychrobacter_sp._S40_bc35__testmultiplegenomes.RAST.CDS.1723.
- Butyryl-ACP + Malonyl-acyl-carrierprotein- -> CO2 + 3-Oxohexanoyl-[acp] + ACP in the cytosol_0. butyryl acyl carrier protein malonyl acyl carrier protein C acyltransferase decarboxylating (EC 2.3.1.179, 2.3.1.180, 2.3.1.41), encoded by Psychrobacter_sp._S40_bc35__testmultiplegenomes.RAST.CDS.574 or Psychrobacter_sp._S40_bc35__testmultiplegenomes.RAST.CDS.669.
- NADP + D-3-Hydroxyhexanoyl-[acp] <-> NADPH + 3-Oxohexanoyl-[acp] in the cytosol_0. (3R)-3-Hydroxyhexanoyl-[acyl-carrier-protein]:NADP+ oxidoreductase (EC 1.1.1.100, 2.3.1.85, 2.3.1.86), encoded by Psychrobacter_sp._S40_bc35__testmultiplegenomes.RAST.CDS.1724.
- Acetyl-CoA + ACP <-> CoA + Acetyl-ACP in the cytosol_0. acetyl-CoA:[acyl-carrier-protein] S-acetyltransferase (EC 2.3.1.179, 2.3.1.180, 2.3.1.38), encoded by Psychrobacter_sp._S40_bc35__testmultiplegenomes.RAST.CDS.1725.
- Malonyl-acyl-carrierprotein- + Acetyl-ACP -> CO2 + Acetoacetyl-ACP + ACP in the cytosol_0. Acyl acyl carrier protein malonyl acyl carrier protein C acyltransferase decarboxylating (EC 2.3.1.179, 2.3.1.180, 2.3.1.41), encoded by Psychrobacter_sp._S40_bc35__testmultiplegenomes.RAST.CDS.574 or Psychrobacter_sp._S40_bc35__testmultiplegenomes.RAST.CDS.669.
- NADP + (R)-3-Hydroxybutanoyl-[acyl-carrier protein] <-> NADPH + Acetoacetyl-ACP in the cytosol_0. (3R)-3-Hydroxybutanoyl-[acyl-carrier protein]:NADP+ oxidoreductase (EC 1.1.1.100, 2.3.1.85, 2.3.1.86), encoded by Psychrobacter_sp._S40_bc35__testmultiplegenomes.RAST.CDS.1724.
- H+ + Hexanoyl-ACP + Malonyl-acyl-carrierprotein- -> CO2 + 3-oxooctanoyl-acp + ACP in the cytosol_0. hexanoyl acyl carrier protein malonyl acyl carrier protein C acyltransferase decarboxylating (EC 2.3.1.179, 2.3.1.180, 2.3.1.41), encoded by Psychrobacter_sp._S40_bc35__testmultiplegenomes.RAST.CDS.574 or Psychrobacter_sp._S40_bc35__testmultiplegenomes.RAST.CDS.669.
- NADP + (R)-3-Hydroxyoctanoyl-[acyl-carrier protein] <-> NADPH + H+ + 3-oxooctanoyl-acp in the cytosol_0. (3R)-3-Hydroxyoctanoyl-[acyl-carrier-protein]:NADP+ oxidoreductase (EC 1.1.1.100, 2.3.1.85, 2.3.1.86), encoded by Psychrobacter_sp._S40_bc35__testmultiplegenomes.RAST.CDS.1724.
- Acetyl-CoA + Malonyl-acyl-carrierprotein- -> CoA + CO2 + Acetoacetyl-ACP in the cytosol_0. FabH (EC 2.3.1.180), encoded by Psychrobacter_sp._S40_bc35__testmultiplegenomes.RAST.CDS.2496.
- Decanoyl-ACP + Malonyl-acyl-carrierprotein- -> CO2 + 3-oxododecanoyl-acp + ACP in the cytosol_0. Decanoyl acyl carrier protein malonyl acyl carrier protein C acyltransferase decarboxylating (EC 2.3.1.179, 2.3.1.180, 2.3.1.41), encoded by Psychrobacter_sp._S40_bc35__testmultiplegenomes.RAST.CDS.574 or Psychrobacter_sp._S40_bc35__testmultiplegenomes.RAST.CDS.669.
- NADP + D-3-Hydroxydodecanoyl-[acp] <-> NADPH + 3-oxododecanoyl-acp in the cytosol_0. (3R)-3-Hydroxydodecanoyl-[acyl-carrier-protein]:NADP+ oxidoreductase (EC 1.1.1.100, 2.3.1.85, 2.3.1.86), encoded by Psychrobacter_sp._S40_bc35__testmultiplegenomes.RAST.CDS.1724.
- Dodecanoyl-ACP + Malonyl-acyl-carrierprotein- -> CO2 + 3-oxotetradecanoyl-acp + ACP in the cytosol_0. dodecanoyl acyl carrier protein malonyl acyl carrier protein C acyltransferase decarboxylating (EC 2.3.1.179, 2.3.1.180, 2.3.1.41), encoded by Psychrobacter_sp._S40_bc35__testmultiplegenomes.RAST.CDS.574 or Psychrobacter_sp._S40_bc35__testmultiplegenomes.RAST.CDS.669.
- NADP + HMA <-> NADPH + 3-oxotetradecanoyl-acp in the cytosol_0. 3R 3 Hydroxytetradecanoyl acyl carrier protein NADP plus oxidoreductase (EC 1.1.1.100, 2.3.1.85, 2.3.1.86), encoded by Psychrobacter_sp._S40_bc35__testmultiplegenomes.RAST.CDS.1724.
- Myristoyl-ACP + Malonyl-acyl-carrierprotein- -> CO2 + 3-oxohexadecanoyl-acp + ACP in the cytosol_0. Tetradecanoyl acyl carrier protein malonyl acyl carrier protein C acyltransferase decarboxylating (EC 2.3.1.179, 2.3.1.180, 2.3.1.41), encoded by Psychrobacter_sp._S40_bc35__testmultiplegenomes.RAST.CDS.574 or Psychrobacter_sp._S40_bc35__testmultiplegenomes.RAST.CDS.669.
- NADP + R-3-hydroxypalmitoyl-acyl-carrierprotein- <-> NADPH + 3-oxohexadecanoyl-acp in the cytosol_0. (3R)-3-Hydroxypalmitoyl-[acyl-carrier-protein]:NADP+ oxidoreductase (EC 1.1.1.100, 2.3.1.85, 2.3.1.86), encoded by Psychrobacter_sp._S40_bc35__testmultiplegenomes.RAST.CDS.1724.
- (R)-3-Hydroxybutanoyl-[acyl-carrier protein] <-> H2O + But-2-enoyl-[acyl-carrier protein] in the cytosol_0. (3R)-3-Hydroxybutanoyl-[acyl-carrier-protein] hydro-lyase (EC 4.2.1.58), encoded by Psychrobacter_sp._S40_bc35__testmultiplegenomes.RAST.CDS.49.
- NADH + 2 H+ + But-2-enoyl-[acyl-carrier protein] -> NAD + Butyryl-ACP in the cytosol_0. Butyryl acyl carrier protein malonyl CoA C acyltransferasedecarboxylating oxoacyl and enoyl reducing (EC 1.3.1.9, 2.3.1.86), encoded by Psychrobacter_sp._S40_bc35__testmultiplegenomes.RAST.CDS.2469.
- D-3-Hydroxyhexanoyl-[acp] <-> H2O + (2E)-Hexenoyl-[acp] in the cytosol_0. (3R)-3-Hydroxybutanoyl-[acyl-carrier-protein] hydro-lyase (EC 2.3.1.85, 2.3.1.86, 4.2.1.58), encoded by Psychrobacter_sp._S40_bc35__testmultiplegenomes.RAST.CDS.49.
- NADH + H+ + (2E)-Hexenoyl-[acp] -> NAD + Hexanoyl-ACP in the cytosol_0. Hexanoyl acyl carrier protein malonyl CoA C acyltransferasedecarboxylating oxoacyl and enoyl reducing (EC 1.3.1.9, 2.3.1.86), encoded by Psychrobacter_sp._S40_bc35__testmultiplegenomes.RAST.CDS.2469.
- ATP + CoA + Palmitate -> PPi + AMP + H+ + Palmitoyl-CoA in the cytosol_0. Palmitate:CoA ligase (AMP-forming) (EC 6.2.1.3), encoded by Psychrobacter_sp._S40_bc35__testmultiplegenomes.RAST.CDS.1243 or Psychrobacter_sp._S40_bc35__testmultiplegenomes.RAST.CDS.531 or Psychrobacter_sp._S40_bc35__testmultiplegenomes.RAST.CDS.1242 or Psychrobacter_sp._S40_bc35__testmultiplegenomes.RAST.CDS.1920 or Psychrobacter_sp._S40_bc35__testmultiplegenomes.RAST.CDS.2692 or Psychrobacter_sp._S40_bc35__testmultiplegenomes.RAST.CDS.532 or Psychrobacter_sp._S40_bc35__testmultiplegenomes.RAST.CDS.2691.
- D-3-Hydroxydodecanoyl-[acp] <-> H2O + (2E)-Dodecenoyl-[acp] in the cytosol_0. (3R)-3-Hydroxybutanoyl-[acyl-carrier-protein] hydro-lyase (EC 2.3.1.85, 2.3.1.86, 4.2.1.58), encoded by Psychrobacter_sp._S40_bc35__testmultiplegenomes.RAST.CDS.49.
- NADH + 2 H+ + (2E)-Dodecenoyl-[acp] -> NAD + Dodecanoyl-ACP in the cytosol_0. Dodecanoyl acyl carrier protein malonyl CoA C acyltransferasedecarboxylating oxoacyl and enoyl reducing (EC 1.3.1.9, 2.3.1.86), encoded by Psychrobacter_sp._S40_bc35__testmultiplegenomes.RAST.CDS.2469.
- ATP + Acetyl-CoA + H2CO3 -> ADP + Phosphate + H+ + Malonyl-CoA in the cytosol_0. Acetyl-CoA:carbon-dioxide ligase (ADP-forming) (EC 6.4.1.2), encoded by Psychrobacter_sp._S40_bc35__testmultiplegenomes.RAST.CDS.1247 or Psychrobacter_sp._S40_bc35__testmultiplegenomes.RAST.CDS.1651.
- NADH + 2 H+ + (2E)-Tetradecenoyl-[acp] -> NAD + Myristoyl-ACP in the cytosol_0. Tetradecanoyl acyl carrier protein malonyl CoA C acyltransferasedecarboxylating oxoacyl and enoyl reducing (EC 1.3.1.9, 2.3.1.86), encoded by Psychrobacter_sp._S40_bc35__testmultiplegenomes.RAST.CDS.2469.
- R-3-hydroxypalmitoyl-acyl-carrierprotein- <-> H2O + (2E)-Hexadecenoyl-[acp] in the cytosol_0. (3R)-3-Hydroxypalmitoyl-[acyl-carrier-protein] hydro-lyase (EC 2.3.1.85, 2.3.1.86, 4.2.1.61), encoded by Psychrobacter_sp._S40_bc35__testmultiplegenomes.RAST.CDS.49.
- NADH + H+ + (2E)-Hexadecenoyl-[acp] -> NAD + hexadecanoyl-acp in the cytosol_0. Hexadecanoyl acyl carrier protein malonyl CoA C acyltransferasedecarboxylating oxoacyl and enoyl reducing (EC 1.3.1.9, 2.3.1.86), encoded by Psychrobacter_sp._S40_bc35__testmultiplegenomes.RAST.CDS.2469.
- (R)-3-Hydroxydecanoyl-[acyl-carrier protein] -> (2E)-Decenoyl-[acp] + H+ + H2O in the cytosol_0. (3R)-3-Hydroxybutanoyl-[acyl-carrier-protein] hydro-lyase (EC 2.3.1.85, 2.3.1.86, 4.2.1.58), encoded by unknown gene.
- NADH + 2 H+ + (2E)-Decenoyl-[acp] -> NAD + Decanoyl-ACP in the cytosol_0. Decanoyl acyl carrier protein malonyl CoA C acyltransferasedecarboxylating oxoacyl and enoyl reducing (EC 1.3.1.9, 2.3.1.86), encoded by Psychrobacter_sp._S40_bc35__testmultiplegenomes.RAST.CDS.2469.